# De Novo Triacylglycerol Biosynthesis TG(i-20:0/i-19:0/a-25:0) (SMP0164276)

Organism: Bos taurus
Category: Metabolite Pathway / Metabolic
Propagated by homology from SMP0040579

## Reactions among these elements
1. Dihydroxyacetone phosphate + NADH => Glycerol 3-phosphate + NAD; catalysed by Glycerol-3-phosphate dehydrogenase [NAD(+)], cytoplasmic (GPD1)
2. Isoeicosanoyl-CoA + Glycerol 3-phosphate => Coenzyme A + LysoPA(i-20:0/0:0); catalysed by Glycerol-3-phosphate acyltransferase (GNPAT)
3. LysoPA(i-20:0/0:0) + Isononadecanoyl-CoA => Coenzyme A + PA(i-20:0/i-19:0); catalysed by 1-Acyl-sn-glycerol-3-phosphate acyltransferase
4. PA(i-20:0/i-19:0) + Water => DG(i-20:0/i-19:0/0:0) + Phosphate; catalysed by Phosphatidate phosphatase
5. DG(i-20:0/i-19:0/0:0) + Anteisopentacosanoyl-CoA => TG(i-20:0/i-19:0/a-25:0) + Coenzyme A; catalysed by Diacylglycerol O-acyltransferase

## Proteins
Glycerol-3-phosphate dehydrogenase [NAD(+)], cytoplasmic (GPD1, Q5EA88)

## Metabolites
Anteisopentacosanoyl-CoA; Coenzyme A; DG(i-20:0/i-19:0/0:0); Dihydroxyacetone phosphate; Glycerol 3-phosphate; Hydrogen Ion; Isoeicosanoyl-CoA; Isononadecanoyl-CoA; LysoPA(i-20:0/0:0); NAD; NADH; PA(i-20:0/i-19:0); Phosphate; TG(i-20:0/i-19:0/a-25:0); Water

## Description
A triglyceride (TG, triacylglycerol, TAG, or triacylglyceride) is an ester derived from glycerol and three fatty acids. Triglycerides are the main constituents of body fat in humans and other animals, as well as vegetable fat. They are also present in the blood to enable the bidirectional transference of adipose fat and blood glucose from the liver, and are a major component of human skin oils. (Wikipedia) De novo biosynthesis of triglycerides is also known as the phosphatidic acid pathway, and it is mainly associated with the liver and adipose tissue. All membrane-localized enzymes are coloured dark green in the image. First, dihydroxyacetone phosphate (or glycerone phosphate) from glycolysis is used by the cytosolic enzyme glycerol-3-phosphate dehydrogenase [NAD(+)] to synthesize sn-glycerol 3-phosphate. Second, the mitochondrial outer membrane enzyme glycerol-3-phosphate acyltransferase esterifies an acyl-group to the sn-1 position of sn-glycerol 3-phosphate to form 1-acyl-sn-glycerol 3-phosphate (lysophosphatidic acid or LPA). The next three steps are localized to the endoplasmic reticulum membrane. The enzyme 1-acyl-sn-glycerol-3-phosphate acyltransferase converts LPA into phosphatidic acid (1,2-diacyl-sn-glycerol 3-phosphate) by esterifying an acyl-group to the sn-2 position of the glycerol backbone. Next, magnesium-dependent phosphatidate phosphatase catalyzes the conversion of phosphatidic acid into diacylglycerol. Last, the enzyme diacylglycerol O-acyltransferase synthesizes triacylglycerol from diacylglycerol and a fatty acyl-CoA.

## References
PMID 16305752, PMID 16276094, PMID 11860120, PMID 19393038, PMID 11827942, PMID 12077321